A KEGG organism pathway
Organism: Lysinibacillus sp. SGAir0095 (Prokaryotes > Bacteria > Bacilli > Lysinibacillus)
The steps and any description are KEGG's general ones. This genome's genes are matched to them by orthology.

## Reactions
* L-Gulonate <=> L-Gulono-1,4-lactone. L-Gulono-1,4-lactone + H2O <=> L-Gulonate (R02933, EC 3.1.1.17). Catalysed by gluconolactonase: C1N55_02070.
* D-Glucuronolactone <=> D-Glucarate. D-Glucuronolactone + NAD+ + 2 H2O <=> D-Glucarate + NADH + H+ (R02957, EC 1.2.1.3). Catalysed by aldehyde dehydrogenase (NAD+): C1N55_05255.
* D-Glucarate <=> 5-Dehydro-4-deoxy-D-glucarate. D-Glucarate <=> 5-Dehydro-4-deoxy-D-glucarate + H2O (R02752, EC 4.2.1.40). Catalysed by glucarate dehydratase: gudD (C1N55_09145).
* 5-Dehydro-4-deoxy-D-glucarate <=> 2,5-Dioxopentanoate. 5-Dehydro-4-deoxy-D-glucarate <=> 2,5-Dioxopentanoate + H2O + CO2 (R02279, EC 4.2.1.41). Catalysed by 5-dehydro-4-deoxyglucarate dehydratase: kdgD (C1N55_09130).
* 2,5-Dioxopentanoate <=> 2-Oxoglutarate. 2,5-Dioxopentanoate + NADP+ + H2O <=> 2-Oxoglutarate + NADPH + H+ (R00264, EC 1.2.1.3). Catalysed by aldehyde dehydrogenase (NAD+): C1N55_05255.
* D-Glucarate <=> 2-Dehydro-3-deoxy-D-glucarate. D-Glucarate <=> 2-Dehydro-3-deoxy-D-glucarate + H2O (R08056, EC 4.2.1.40). Catalysed by glucarate dehydratase: gudD.
* D-Galactarate <=> 5-Dehydro-4-deoxy-D-glucarate. D-Galactarate <=> 5-Dehydro-4-deoxy-D-glucarate + H2O (R05608, EC 4.2.1.42). Catalysed by galactarate dehydratase: garD (C1N55_09125).

The pathway described above: Ascorbate and aldarate metabolism - Lysinibacillus sp. SGAir0095
KEGG pathway lyg00053
Class: Metabolism > Carbohydrate metabolism
